Fatty acid ester pathway in Saccharomyces cerevisiae S288C
Subsystem of The Consensus Genome-Scale Metabolic Model of Yeast (hongzhonglu/digital_cell_course), a genome-scale metabolic model of Saccharomyces cerevisiae S288C. It holds 12 reactions and 17 genes.

1. pyruvate decarboxylase (aldedyde-forming) (r_4651), EC 4.1.1.1
   2-oxobutanoate + H+ → CO2 + propanal  (cytoplasm)
   Genes: PDC6 or PDC1 or PDC5
   Note: added for FA ester pathways (PR #190)

2. aldehyde dehydrogenase (1-propanol, NAD) (r_4652), EC 1.1.1.-, 1.1.1.1, 1.1.1.284
   H+ + NADH + propanal → NAD + propanol  (cytoplasm)
   Genes: ADH5 or SFA1 or ADH1
   Note: added for FA ester pathways (PR #190)

3. aldehyde dehydrogenase (1-propanol, NADP) (r_4654), EC 1.1.1.-, 1.1.1.2
   H+ + NADPH + propanal → NADP(+) + propanol  (cytoplasm)
   Genes: ADH7 or YPR1 or ADH6
   Note: added for FA ester pathways (PR #190)

4. aldehyde dehydrogenase (r_4678), EC 1.2.1.5
   H2O + NAD + propanal ⇌ H+ + NADH + propionate  (cytoplasm)
   Genes: ALD2 or ALD3 or ALD4
   Note: added for FA ester pathways (PR #190)

5. aldehyde dehydrogenase (methionol, NAD) (r_4661), EC 1.1.1.-, 1.1.1.1, 1.1.1.284
   H+ + NADH + methional → NAD + methionol  (cytoplasm)
   Genes: ADH5 or SFA1 or ADH1
   Note: added for FA ester pathways (PR #190)

6. aldehyde dehydrogenase (methionol, NADP) (r_4663), EC 1.1.1.-, 1.1.1.2
   H+ + NADPH + methional → NADP(+) + methionol  (cytoplasm)
   Genes: ADH7 or YPR1 or ADH6
   Note: added for FA ester pathways (PR #190)

7. pyruvate decarboxylase (hydroxy-phenyl) (r_4669), EC 4.1.1.1
   3-(4-hydroxyphenyl)pyruvate + H+ → CO2 + (4-hydroxyphenyl)acetaldehyde  (cytoplasm)
   Genes: PDC6 or PDC1 or PDC5
   Note: added for FA ester pathways (PR #190)

8. aldehyde dehydrogenase (tyrosol, NAD) (r_4670), EC 1.1.1.-, 1.1.1.1, 1.1.1.284
   H+ + NADH + (4-hydroxyphenyl)acetaldehyde → NAD + tyrosol  (cytoplasm)
   Genes: ADH5 or SFA1 or ADH1
   Note: added for FA ester pathways (PR #190)

9. aldehyde dehydrogenase (tyrosol, NADP) (r_4672), EC 1.1.1.-, 1.1.1.2
   H+ + NADPH + (4-hydroxyphenyl)acetaldehyde → NADP(+) + tyrosol  (cytoplasm)
   Genes: ADH7 or YPR1 or ADH6
   Note: added for FA ester pathways (PR #190)

10. short-chain-fatty-acid-CoA ligase (propionate) (r_4679), EC 6.2.1.3
   ATP + CoA + propionate ⇌ AMP + diphosphate + propionyl-CoA  (peroxisome)
   Genes: FAA1 or FAA2 or FAA3 or FAA4
   Note: added for FA ester pathways (PR #190)

11. isobutyraldehyde dehydrogenase, c (r_4718), EC 1.2.1.3
   H2O + isobutyraldehyde + NAD ⇌ 2 H+ + NADH + isobutyrate  (cytoplasm)
   Genes: ALD4 or ALD6
   Note: Volatile esters and polyphosphate curation (PR #337)

12. 2-methylbutanal dehydrogenase, c (r_4719), EC 1.2.1.3
   2-methylbutanal + H2O + NAD ⇌ 2 H+ + NADH + 2-methylbutyrate  (cytoplasm)
   Genes: ALD4 or ALD6
   Note: Volatile esters and polyphosphate curation (PR #337)